bin_001 (David-Lee86/min-com-choc): 5-hydroxybenzimidazolyl adenosylcobamide biosynthesis from adenosylcobinamide-GDP
Organism: an organism or community that the file does not name
3 reactions and 5 genes.

- β-nicotinate D-ribonucleotide + 5-hydroxybenzimidazole => 5-hydroxybenzimidazole ribotide phosphate + nicotinate + H+ in the cytosol. RXN-19299, encoded by (bin_001_contig10_36877_37311_+) or (bin_001_contig10_37368_37892_+).
- adenosylcobinamide-GDP + 5-hydroxybenzimidazole ribotide phosphate => Coα-[α-(5-hydroxybenzimidazolyl)]-Coβ-adenosylcobamide 5'-phosphate + GMP + H+ in the cytosol. RXN-19303, encoded by bin_001_contig10_37882_38649_+.
- Coα-[α-(5-hydroxybenzimidazolyl)]-Coβ-adenosylcobamide 5'-phosphate + H2O => Coα-[α-(5-hydroxybenzimidazolyl)]-Coβ-adenosylcobamide + phosphate in the cytosol. RXN-19320, encoded by (bin_001_contig3_206439_207086_-) or (bin_001_contig10_38794_39297_-).

Genes: bin_001_contig3_206439_207086_-, bin_001_contig10_38794_39297_-, bin_001_contig10_37882_38649_+, bin_001_contig10_36877_37311_+, bin_001_contig10_37368_37892_+